Lactobacillus paracasei subsp. paracasei Lpp229 (Tjmoutinho/Lactobacillus): Glycerolipid metabolism
Organism: Lacticaseibacillus paracasei subsp. paracasei Lpp229
3 reactions and 5 genes.
The model file names no subsystems; reactions are grouped by the subsystem or pathway that their identifiers have in BiGG, VMH, KEGG or MetaCyc, so a group may be only a fragment of its pathway.

1. glycerol:NAD+ 2-oxidoreductase (rxn00762_c), EC 1.1.1.6
   NAD + Glycerol <=> NADH + H+ + Glycerone  (cytosol)
   Genes: 1256197_._3_._peg_._257 or 1256197_._3_._peg_._257

2. ATP:glycerol 3-phosphotransferase (rxn00615_c), EC 2.7.1.30
   ATP + Glycerol <=> ADP + H+ + Glycerol-3-phosphate  (cytosol)
   Genes: 1256197_._3_._peg_._768 or 1256197_._3_._peg_._80

3. Glycerol:NAD+ oxidoreductase (rxn00763_c), EC 1.1.1.-, 1.1.1.1, 1.1.1.21
   NAD + Glycerol <=> NADH + H+ + D-Glyceraldehyde  (cytosol)
   Genes: 1256197_._3_._peg_._1461 or 1256197_._3_._peg_._2394